KBase model GCF_000025925.1: Glyoxylate and dicarboxylate metabolism
Organism: Xylanibacter ruminicola 23
3 reactions and 3 genes.
The model file names no subsystems; reactions are grouped by the subsystem or pathway that their identifiers have in BiGG, VMH, KEGG or MetaCyc, so a group may be only a fragment of its pathway.

reaction | equation | compartment | EC | gene rule | PMID
4-hydroxy-2-oxoglutarate glyoxylate-lyase (pyruvate-forming) | 4-Hydroxy-2-oxoglutarate <-> Pyruvate + Glyoxalate | cytosol | 4.1.3.16, 4.1.3.42 | PRU_RS04445 | -
10-Formyltetrahydrofolate amidohydrolase | H2O + 10-Formyltetrahydrofolate -> Formate + H+ + Tetrahydrofolate | cytosol | 3.5.1.10 | purU | -
2-Phosphoglycolate phosphohydrolase | H2O + 2-Phosphoglycolate -> Phosphate + Glycolate | cytosol | 3.1.3.18 | PRU_RS07090 | -